CoA synthesis in Campylobacter coli 1417
Subsystem of AGORA2 Campylobacter coli 1417, a genome-scale metabolic model of Campylobacter coli 1417, version 2.01. It holds 12 reactions and 11 genes.

1. acyl-carrier protein synthase (ACPS1), EC 2.7.8.7
   apoprotein + CoA -> acyl carrier protein + H+ + adenosine 3,5-bismonophosphate(4-)  (cytosol)
   Genes: CCO37_RS05410

2. ATP:Pantothenate 4-Phosphotransferase (r0578), EC 2.7.1.33
   ATP + pantetheine <-> ADP + H+ + Pantetheine 4-phosphate  (cytosol)
   Genes: 887293.3.364_9.peg

3. Phosphopantetheine Adenylyltransferase (Ec 2.7.7.3) (PTPAT)
   ATP + H+ + Pantetheine 4-phosphate -> Dephospho-CoA + Diphosphate  (cytosol)
   Genes: 887293.3.1680_15.peg

4. Dephospho Coenzyme A Kinase (DPCOAK), EC 2.7.1.24
   ATP + Dephospho-CoA -> ADP + CoA + H+  (cytosol)
   Genes: 887293.3.1328_12.peg

5. 2 dehydropantoate formaldehyde lyase 3 methyl 2 oxobutanoate forming (2DHPL)
   2-Dehydropantoate <-> 3-methyl-2-oxobutanoate + formaldehyde  (cytosol)
   Genes: CCO37_RS06875

6. 3-methyl-2-oxobutanoate hydroxymethyltransferase (MOHMT), EC 2.1.2.11
   3-methyl-2-oxobutanoate + H2O + 5,10-Methylenetetrahydrofolate -> 2-Dehydropantoate + 5,6,7,8-Tetrahydrofolate  (cytosol)
   Genes: 887293.3.963.peg

7. 2 dehydropantoate 2 reductase (DPRr), EC 1.1.1.169
   2-Dehydropantoate + H+ + NADPH <-> NADP+ + (R)-Pantoate  (cytosol)
   Genes: ilvC or CCO37_RS02960

8. pantothenate synthase (PANTS), EC 6.3.2.1
   beta-alanine + ATP + (R)-Pantoate -> AMP + H+ + (R)-Pantothenate + Diphosphate  (cytosol)
   Genes: 887293.3.962.peg

9. Pantothenate Kinase (PNTK), EC 2.7.1.33
   ATP + (R)-Pantothenate -> D-4-Phosphopantothenate + ADP + H+  (cytosol)
   Genes: 887293.3.364_9.peg

10. Phosphopantothenate-Cysteine Ligase (PPNCL3), EC 6.3.2.-, 6.3.2.5
   D-4-Phosphopantothenate + ATP + L-cysteine -> N-((R)-4-Phosphopantothenoyl)-L-cysteine + AMP + H+ + Diphosphate  (cytosol)
   Genes: CCO37_RS05140

11. Phosphopantothenoylcysteine Decarboxylase (PPCDC), EC 4.1.1.36
   N-((R)-4-Phosphopantothenoyl)-L-cysteine + H+ -> CO2 + Pantetheine 4-phosphate  (cytosol)
   Genes: 887293.3.797.peg

12. (R)-4-Phosphopantothenate:L-Cysteine Ligase Ec:6.3.2.5 (r0671)
   D-4-Phosphopantothenate + CTP + L-cysteine -> N-((R)-4-Phosphopantothenoyl)-L-cysteine + CMP + H+ + Diphosphate  (cytosol)
   Genes: 887293.3.797.peg

Genes: CCO37_RS06875, CCO37_RS05410, 887293.3.1328_12.peg, ilvC, CCO37_RS02960, 887293.3.963.peg, 887293.3.962.peg, 887293.3.364_9.peg, 887293.3.797.peg, CCO37_RS05140, 887293.3.1680_15.peg